One subsystem of MegaModel for ASV00196;seqs=148906;samples=129 from 1 members (ModelSEED/MicrobiomeNotebooks), a genome-scale metabolic model of Holdemanella biformis DSM 3989: 5 reactions and 3 genes.
The model file names no subsystems; reactions are grouped by the subsystem or pathway that their identifiers have in BiGG, VMH, KEGG or MetaCyc, so a group may be only a fragment of its pathway.

1. 4-hydroxy-3-methylbut-2-enyl diphosphate reductase (NADP), reversible, EC 1.17.1.2
   1-hydroxy-2-methyl-2-(E)-butenyl 4-diphosphate + proton + Nicotinamide adenine dinucleotide phosphate - reduced <=> Dimethylallyl diphosphate + Water + Nicotinamide adenine dinucleotide phosphate  (cytosol)
   Genes: 518637.5.peg.1197

2. 1-deoxy-D-xylulose reductoisomerase, reversible, EC 1.1.1.267
   1-deoxy-D-xylulose 5-phosphate + proton + Nicotinamide adenine dinucleotide phosphate - reduced <=> 2-C-methyl-D-erythritol 4-phosphate + Nicotinamide adenine dinucleotide phosphate  (cytosol)
   Genes: 518637.5.peg.859

3. isopentenyl-diphosphateNAD(P)+ oxidoreductase, EC 1.17.1.2
   1-hydroxy-2-methyl-2-(E)-butenyl 4-diphosphate + proton + Nicotinamide adenine dinucleotide phosphate - reduced => Water + Isopentenyl diphosphate + Nicotinamide adenine dinucleotide phosphate  (cytosol)
   Genes: 518637.5.peg.1197

4. geranylgeranyltranstransferase, EC 2.5.1.81
   2-trans,6-trans,10-trans-geranylgeranyl diphosphate(3-) + Isopentenyl diphosphate => all-trans-Pentaprenyl diphosphate + Diphosphate  (cytosol)
   Genes: 518637.5.peg.1855

5. trans-pentaprenyltranstransferase, EC 2.5.1.90
   Isopentenyl diphosphate + all-trans-Pentaprenyl diphosphate => all-trans-Hexaprenyl diphosphate + Diphosphate  (cytosol)
   Genes: 518637.5.peg.1855

Genes: 518637.5.peg.1197, 518637.5.peg.859, 518637.5.peg.1855

Subsystem: Terpenoid backbone biosynthesis